output_orthofinder_from_HS (PaulineGHG/aucomana): guadinomine B biosynthesis
Organism: an organism or community that the file does not name
3 reactions and 4 genes.

1. carbamoyl-phosphate synthase (RXN-16909)
   hydrogencarbonate + ATP → carboxyphosphate + ADP  (cytosol)
   Genes: (LF82_0265) or (LF82_0266)

2. carbamoyl-phosphate synthase (RXN-16910)
   carboxyphosphate + ammonium → carbamate + phosphate + 2 H+  (cytosol)
   Genes: (LF82_0265) or (LF82_0266)

3. carbamate kinase (RXN-14196)
   carbamate + ATP ⇌ carbamoyl phosphate + ADP  (cytosol)
   Genes: (LF82_3644) or (LF82_0265) or (LF82_0266) or (LF82_2569)